# De Novo Triacylglycerol Biosynthesis TG(i-21:0/i-18:0/a-25:0) (SMP0041421, PW042325)

Organism: Homo sapiens
Category: Metabolic

## Reactions
1. NADH + Dihydroxyacetone phosphate + Hydrogen Ion => NAD + Glycerol 3-phosphate; catalyst: Glycerol-3-phosphate dehydrogenase [NAD(+)], cytoplasmic (GPD1)
2. Isoheneicosanoyl-CoA + Glycerol 3-phosphate => Coenzyme A + LPA(i-21:0/0:0); catalyst: Glycerol-3-phosphate acyltransferase 1, mitochondrial (GPAM)
3. Isooctadecanoyl-CoA + LPA(i-21:0/0:0) => Coenzyme A + PA(i-21:0/i-18:0); catalyst: 1-acyl-sn-glycerol-3-phosphate acyltransferase alpha (AGPAT1)
4. Water + PA(i-21:0/i-18:0) => DG(i-21:0/i-18:0/0:0) + Phosphate; catalyst: Phosphatidate phosphatase LPIN1 (LPIN1)
5. DG(i-21:0/i-18:0/0:0) + Anteisopentacosanoyl-CoA => Coenzyme A + TG(i-21:0/i-18:0/a-25:0); catalyst: Diacylglycerol O-acyltransferase 1 (DGAT1)

## Linked pathways
Glycolysis via Dihydroxyacetone phosphate

## Proteins
Glycerol-3-phosphate acyltransferase 1, mitochondrial (GPAM, Q9HCL2); Glycerol-3-phosphate dehydrogenase [NAD(+)], cytoplasmic (GPD1, P21695); 1-acyl-sn-glycerol-3-phosphate acyltransferase alpha (AGPAT1, Q99943); Diacylglycerol O-acyltransferase 1 (DGAT1, O75907); Phosphatidate phosphatase LPIN1 (LPIN1, Q14693)

## Metabolites
Anteisopentacosanoyl-CoA; Coenzyme A; DG(i-21:0/i-18:0/0:0); Dihydroxyacetone phosphate; Glycerol 3-phosphate; Hydrogen Ion; Isoheneicosanoyl-CoA; Isooctadecanoyl-CoA; LPA(i-21:0/0:0); NAD; NADH; PA(i-21:0/i-18:0); Phosphate; TG(i-21:0/i-18:0/a-25:0); Water

## Summary
A triglyceride (TG, triacylglycerol, TAG, or triacylglyceride) is an ester derived from glycerol and three fatty acids. Triglycerides are the main constituents of body fat in humans and other animals, as well as vegetable fat. They are also present in the blood to enable the bidirectional transference of adipose fat and blood glucose from the liver, and are a major component of human skin oils. (Wikipedia) De novo biosynthesis of triglycerides is also known as the phosphatidic acid pathway, and it is mainly associated with the liver and adipose tissue. All membrane-localized enzymes are coloured dark green in the image. First, dihydroxyacetone phosphate (or glycerone phosphate) from glycolysis is used by the cytosolic enzyme glycerol-3-phosphate dehydrogenase [NAD(+)] to synthesize sn-glycerol 3-phosphate. Second, the mitochondrial outer membrane enzyme glycerol-3-phosphate acyltransferase esterifies an acyl-group to the sn-1 position of sn-glycerol 3-phosphate to form 1-acyl-sn-glycerol 3-phosphate (lysophosphatidic acid or LPA). The next three steps are localized to the endoplasmic reticulum membrane. The enzyme 1-acyl-sn-glycerol-3-phosphate acyltransferase converts LPA into phosphatidic acid (1,2-diacyl-sn-glycerol 3-phosphate) by esterifying an acyl-group to the sn-2 position of the glycerol backbone. Next, magnesium-dependent phosphatidate phosphatase catalyzes the conversion of phosphatidic acid into diacylglycerol. Last, the enzyme diacylglycerol O-acyltransferase synthesizes triacylglycerol from diacylglycerol and a fatty acyl-CoA.

## References
PMID 18238778, PMID 21873652, PMID 16214399, PMID 8944226, PMID 24549054, PMID 7772607, PMID 14702039, PMID 17974005